One subsystem of S40_minglc_871_04-11-2021 (andreas-wagner-uzh/community-assembly-2022), a genome-scale metabolic model of an organism or community that the file does not name: 4 reactions.
The model file names no subsystems; reactions are grouped by the subsystem or pathway that their identifiers have in BiGG, VMH, KEGG or MetaCyc, so a group may be only a fragment of its pathway.

reaction | equation | compartment | EC | gene rule | PMID
L-Isoleucine:NAD+ oxidoreductase(deaminating) | NADH + NH3 + H+ + 3mop => H2O + NAD + L-Isoleucine | cytosol | - | - | -
(R)-2,3-Dihydroxy-3-methylbutanoate:NADP+ oxidoreductase | NADP + 23dhmb <=> NADPH + H+ + 2-Oxo-3-hydroxyisovalerate | cytosol | - | - | -
(R)-2-Methylmalate hydro-lyase | D-Citramalate => H2O + Citraconate | cytosol | - | - | -
rxn00735 | NAD + D-erythro-3-Methylmalate => NADH + CO2 + H+ + 2-Oxobutyrate | cytosol | - | - | -

Subsystem: Valine, leucine and isoleucine biosynthesis